Pentose and glucuronate interconversions in Streptococcus pneumoniae GA17545
Subsystem of AGORA2 Streptococcus pneumoniae GA17545, a genome-scale metabolic model of Streptococcus pneumoniae GA17545, version 2.01. It holds 6 reactions and 4 genes.

1. L-arabinitol:NADP oxidoreductase (ABTOXy), EC 1.1.1.21
   L-arabinitol + NADP+ <=> L-arabinose + H+ + NADPH  (cytosol)
   Genes: CN08_RS09875

2. L-arabinose isomerase (ARAI), EC 5.3.1.4
   L-arabinose <=> L-Ribulose  (cytosol)

3. 2-dehydro-3-deoxygluconokinase (DDGLK), EC 2.7.1.178, 2.7.1.45
   2-Dehydro-3-deoxy-D-gluconate + ATP => 2-Dehydro-3-deoxy-D-gluconate 6-phosphate + ADP + H+  (cytosol)
   Genes: CN08_RS04540

4. L-ribulose-5-phosphate 3-epimerase (RB5PE), EC 5.1.3.22, 5.-.-.-
   L-Ribulose 5-phosphate <=> L-Xylulose 5-phosphate  (cytosol)
   Genes: 886289.3.1914_38.peg

5. L-ribulose-phosphate 4-epimerase (RBP4E), EC 5.1.3.4
   L-Ribulose 5-phosphate <=> D-xylulose 5-phosphate(2-)  (cytosol)
   Genes: CN08_RS12615

6. xylose isomerase (XYLI1), EC 5.3.1.5
   aldehydo-D-xylose <=> D-xylulose  (cytosol)